823.3332 (emmamglass/ProbioticsAndWomensHealth): Primary bile acid biosynthesis
Organism: Parabacteroides distasonis
9 reactions and 3 genes.
The model file names no subsystems; reactions are grouped by the subsystem or pathway that their identifiers have in BiGG, VMH, KEGG or MetaCyc, so a group may be only a fragment of its pathway.
Identifiers like pep:AQ505_11920 are KEGG genes, often of other species, which seem to stand in for this genome's matching genes.

1. cholest-5-ene-3beta,7alpha,25-triol:NAD+ 3-oxidoreductase, EC 1.1.1.181
   7alpha,25-Dihydroxycholesterol + NAD ⇌ 7alpha,25-Dihydroxy-4-cholesten-3-one + NADH + H+  (cytosol)
   Genes: pep:AQ505_11920

2. 3beta-hydroxy-delta5-C27-steroid oxidoreductase, EC 1.1.1.181
   7alpha-Hydroxycholesterol + NAD ⇌ 7alpha-Hydroxycholest-4-en-3-one + NADH + H+  (cytosol)
   Genes: pep:AQ505_11920

3. 3beta,7alpha-dihydroxy-5-cholestenoate:NAD+ 3-oxidoreductase, EC 1.1.1.181
   3beta,7alpha-Dihydroxy-5-cholestenoate + NAD ⇌ 7alpha-Hydroxy-3-oxo-4-cholestenoate + NADH + H+  (cytosol)
   Genes: pep:AQ505_11920

4. 7alpha,27-dihydroxycholesterol:NAD+ 3-oxidoreductase, EC 1.1.1.181
   7alpha,27-Dihydroxycholesterol + NAD ⇌ 7alpha,26-Dihydroxy-4-cholesten-3-one + NADH + H+  (cytosol)
   Genes: pep:AQ505_11920

5. (24S)-cholest-5-ene-3beta,7alpha,24-triol:NAD+ 3-oxidoreductase, EC 1.1.1.181
   (24S)-Cholest-5-ene-3beta,7alpha,24-triol + NAD ⇌ 7alpha,24-Dihydroxy-4-cholesten-3-one + NADH + H+  (cytosol)
   Genes: pep:AQ505_11920

6. Glycochenodeoxycholate amidohydrolase, EC 3.5.1.24
   Glycochenodeoxycholate + H2O ⇌ Chenodiol + Glycine  (cytosol)
   Genes: mmed:Mame_02196 or parc:CI960_12015

7. Glycocholate amidohydrolase, EC 3.5.1.24
   Glycocholate + H2O ⇌ Cholate + Glycine  (cytosol)
   Genes: mmed:Mame_02196 or parc:CI960_12015

8. Taurocholate amidohydrolase, EC 3.5.1.24
   Taurocholate + H2O ⇌ Taurine + Cholate  (cytosol)
   Genes: mmed:Mame_02196 or parc:CI960_12015

9. chenodeoxycholoyltaurine amidohydrolase, EC 3.5.1.24, 3.5.1.74
   Taurochenodeoxycholate + H2O ⇌ Taurine + Chenodiol  (cytosol)
   Genes: mmed:Mame_02196 or parc:CI960_12015

Genes: pep:AQ505_11920, mmed:Mame_02196, parc:CI960_12015